Cardiolipin Biosynthesis CL(16:1(9Z)/16:1(9Z)/22:6(4Z,7Z,10Z,13Z,16Z,19Z)/22:6(4Z,7Z,10Z,13Z,16Z,19Z)) (SMP0077800, PW078816)

Organism: Bos taurus
Category: Metabolic

Description:
Cardiolipin (CL) is an important component of the inner mitochondrial membrane where it constitutes about 20% of the total lipid composition. It is essential for the optimal function of numerous enzymes that are involved in mitochondrial energy metabolism. (Wikipedia) Cardiolipin biosynthesis occurs mainly in the mitochondria, but there also exists an alternative synthesis route for CDP-diacylglycerol that takes place in the endoplasmic reticulum. This second route may supplement this pathway. All membrane-localized enzymes are coloured dark green in the image. First, dihydroxyacetone phosphate (or glycerone phosphate) from glycolysis is used by the cytosolic enzyme glycerol-3-phosphate dehydrogenase [NAD(+)] to synthesize sn-glycerol 3-phosphate. Second, the mitochondrial outer membrane enzyme glycerol-3-phosphate acyltransferase esterifies an acyl-group to the sn-1 position of sn-glycerol 3-phosphate to form 1-acyl-sn-glycerol 3-phosphate (lysophosphatidic acid or LPA). Third, the enzyme 1-acyl-sn-glycerol-3-phosphate acyltransferase converts LPA into phosphatidic acid (PA or 1,2-diacyl-sn-glycerol 3-phosphate) by esterifying an acyl-group to the sn-2 position of the glycerol backbone. PA is then transferred to the inner mitochondrial membrane to continue cardiolipin synthesis. Fourth, magnesium-dependent phosphatidate cytidylyltransferase catalyzes the conversion of PA into CDP-diacylglycerol. Fifth, CDP-diacylglycerol--glycerol-3-phosphate 3-phosphatidyltransferase synthesizes phosphatidylglycerophosphate (PGP). Sixth, phosphatidylglycerophosphatase and protein-tyrosine phosphatase dephosphorylates PGP to form phosphatidylglycerol (PG). Last, cardiolipin synthase catalyzes the synthesis of cardiolipin by transferring a phosphatidyl group from a second CDP-diacylglycerol to PG. It requires a divalent metal cation cofactor.

Reactions and transport:
1. NADH + Dihydroxyacetone phosphate + Hydrogen Ion => NAD + Glycerol 3-phosphate; catalyst: Glycerol-3-phosphate dehydrogenase [NAD(+)], cytoplasmic (GPD1)
2. Palmitoleyl-CoA + Glycerol 3-phosphate => Coenzyme A + LPA(16:1(9Z)/0:0); catalyst: Dihydroxyacetone phosphate acyltransferase (GNPAT)
3. LPA(16:1(9Z)/0:0) + Palmitoleyl-CoA => Coenzyme A + PA(16:1(9Z)/16:1(9Z)); catalyst: 1-acyl-sn-glycerol-3-phosphate acyltransferase delta (AGPAT4)
4. Transport: PA(16:1(9Z)/16:1(9Z)) [Mitochondrial Outer Membrane] => PA(16:1(9Z)/16:1(9Z)) [Mitochondrial Inner Membrane]
5. Cytidine triphosphate + PA(16:1(9Z)/16:1(9Z)) => CDP-DG(16:1(9Z)/16:1(9Z)) + Pyrophosphate; catalyst: Phosphatidate cytidylyltransferase 2 (CDS2); EC 2.7.7.41
6. CDP-DG(16:1(9Z)/16:1(9Z)) + Glycerol 3-phosphate => Cytidine monophosphate + PGP(16:1(9Z)/16:1(9Z)); catalyst: CDP-diacylglycerol--glycerol-3-phosphate 3-phosphatidyltransferase, mitochondrial (PGS1); EC 2.7.8.5
7. PGP(16:1(9Z)/16:1(9Z)) + Water => PG(16:1(9Z)/16:1(9Z)) + Phosphate; catalyst: Protein tyrosine phosphatase, mitochondrial 1 (PTPMT1)
8. PG(16:1(9Z)/16:1(9Z)) + CDP-DG(22:6(4Z,7Z,10Z,13Z,16Z,19Z)/22:6(4Z,7Z,10Z,13Z,16Z,19Z)) => Cytidine monophosphate + CL(16:1(9Z)/16:1(9Z)/22:6(4Z,7Z,10Z,13Z,16Z,19Z)/22:6(4Z,7Z,10Z,13Z,16Z,19Z)); catalyst: CRLS1 protein (CRLS1)

Linked pathways:
Glycolysis via Dihydroxyacetone phosphate

Proteins:
Glycerol-3-phosphate dehydrogenase [NAD(+)], cytoplasmic (GPD1, Q5EA88); Phosphatidate cytidylyltransferase 2 (CDS2, A0JNC1); Dihydroxyacetone phosphate acyltransferase (GNPAT, A4IF87); CDP-diacylglycerol--glycerol-3-phosphate 3-phosphatidyltransferase, mitochondrial (PGS1, Q2KJ28); CRLS1 protein (CRLS1, A5PJS7); Protein tyrosine phosphatase, mitochondrial 1 (PTPMT1, Q2NKZ7); 1-acyl-sn-glycerol-3-phosphate acyltransferase delta (AGPAT4, Q5E9R2)

Metabolites:
CDP-DG(16:1(9Z)/16:1(9Z)); CDP-DG(22:6(4Z,7Z,10Z,13Z,16Z,19Z)/22:6(4Z,7Z,10Z,13Z,16Z,19Z)); CL(16:1(9Z)/16:1(9Z)/22:6(4Z,7Z,10Z,13Z,16Z,19Z)/22:6(4Z,7Z,10Z,13Z,16Z,19Z)); Coenzyme A; Cytidine monophosphate; Cytidine triphosphate; Dihydroxyacetone phosphate; Glycerol 3-phosphate; Hydrogen Ion; LPA(16:1(9Z)/0:0); NAD; NADH; PA(16:1(9Z)/16:1(9Z)); PG(16:1(9Z)/16:1(9Z)); PGP(16:1(9Z)/16:1(9Z)); Palmitoleyl-CoA; Phosphate; Pyrophosphate; Water